phospholipases in an organism or community that the file does not name
Subsystem of Fischerella-sp-NIES-3754 (paromita98/RECONSTRUCTION-OF-GENOME-SCALE-METABOLIC-MODEL), a genome-scale metabolic model of an organism or community that the file does not name. It holds 3 reactions and 1 gene.

- H2O + Lecithin ⇌ Choline + 1,2-diacyl-sn-glycerol 3-phosphate in the cytosol. Phosphatidylcholine phosphatidohydrolase (EC 3.1.4.4), encoded by NZ_AP017305_1_4621625_4623148. KEGG R01310; MetaNetX MNXR106916.
- H2O + H+ + Phosphatidylethanolamine → 1,2-diacyl-sn-glycerol 3-phosphate + Aminoethanol in the cytosol. Phosphatidylethanolamine phosphatidohydrolase (EC 3.1.4.4), encoded by NZ_AP017305_1_4621625_4623148. KEGG R02051; MetaNetX MNXR107288.
- H2O + H+ + Plasmenylethanolamine → Aminoethanol + 2-Acyl-1-(1-alkenyl)-sn-glycero-3-phosphate in the cytosol. rxn07262 (EC 3.1.4.4), encoded by NZ_AP017305_1_4621625_4623148. KEGG R07385; MetaNetX MNXR111042.